Pentose and glucuronate interconversions in Lachnospira nov ERR1204071
Subsystem of AGORA2 Lachnospira nov ERR1204071, a genome-scale metabolic model of Lachnospira nov ERR1204071, version 2.01. It holds 8 reactions and 10 genes.
Reactions are grouped by the subsystem they have in other AGORA2 strains.

reaction | equation | compartment | EC | gene rule | PMID
ABTOXy: L-arabinitol:NADP oxidoreductase | L-arabinitol + NADP+ ⇌ L-arabinose + H+ + NADPH | cytoplasm | 1.1.1.21 | ERR1204071.contigs.RAST.CDS.315 | -
GUI1: glucuronate isomerase (D-glucuronate) | D-glucuronate ⇌ D-Fructuronate | cytoplasm | 5.3.1.12 | ERR1204071.contigs.RAST.CDS.2280 | -
MANAO: Mannonate oxidoreductase | D-Mannonate + NAD+ ⇌ D-Fructuronate + H+ + NADH | cytoplasm | 1.1.1.57 | ERR1204071.contigs.RAST.CDS.1876 or ERR1204071.contigs.RAST.CDS.511 | -
GUI2: glucuronate isomerase (D-galacturonate) | D-Galacturonate ⇌ D-Tagaturonate | cytoplasm | 5.3.1.12 | ERR1204071.contigs.RAST.CDS.2280 | -
TAGURr: tagaturonate reductase | D-Altronate + NAD+ ⇌ H+ + NADH + D-Tagaturonate | cytoplasm | 1.1.1.58 | ERR1204071.contigs.RAST.CDS.2282 | -
MNNH: D-mannonate hydrolyase | D-Mannonate → 2-Dehydro-3-deoxy-D-gluconate + H2O | cytoplasm | 4.2.1.8 | ERR1204071.contigs.RAST.CDS.1875 | -
DDGLK: 2-dehydro-3-deoxygluconokinase | 2-Dehydro-3-deoxy-D-gluconate + ATP → 2-Dehydro-3-deoxy-D-gluconate 6-phosphate + ADP + H+ | cytoplasm | 2.7.1.178, 2.7.1.45 | ERR1204071.contigs.RAST.CDS.640 or ERR1204071.contigs.RAST.CDS.2289 or ERR1204071.contigs.RAST.CDS.1046 | -
RMK2: Rhamnulokinase | ATP + L-xylulose ⇌ ADP + H+ + L-Xylulose 1-phosphate | cytoplasm | 2.7.1.5 | ERR1204071.contigs.RAST.CDS.272 | -